Valine, leucine, and isoleucine metabolism in Saccharomyces cerevisiae S288C
Subsystem of Results_151015_negative_control_0.25_iMM904_NADcorrected_1127_FTHFLm_g_m_n_c (tlawrence3/Tasmanian-Devil), a genome-scale metabolic model of Saccharomyces cerevisiae S288C. It holds 14 reactions and 10 genes.
The model file names no subsystems; reactions are grouped by the subsystem or pathway that their identifiers have in BiGG, VMH, KEGG or MetaCyc, so a group may be only a fragment of its pathway.

- 2_Oxobutanoate + Pyruvate -> S 2 Aceto 2 hydroxybutanoate + CO2 in the mitochondrion. 2 aceto 2 hydroxybutanoate synthase  mitochondrial (EC 2.2.1.6), encoded by ILV6 [YCL009C] and ILV2 [YMR108W].
- S 2 Aceto 2 hydroxybutanoate -> R 2 3 Dihydroxy 3 methylpentanoate in the mitochondrion. Ketol acid reductoisomerase  2 Aceto 2 hydroxybutanoate   mitochondrial (EC 1.1.1.86), encoded by ILV5 [YLR355C].
- R 2 3 Dihydroxy 3 methylpentanoate -> S 3 Methyl 2 oxopentanoate in the mitochondrion. Dihydroxy acid dehydratase  2 3 dihydroxy 3 methylpentanoate   mitochondrial (EC 4.2.1.9), encoded by ILV3 [YJR016C].
- 2_Oxoglutarate + L_Isoleucine <-> S 3 Methyl 2 oxopentanoate + L_Glutamate in the mitochondrion. Isoleucine transaminase  mitochondrial (EC 2.6.1.42), encoded by BAT1 [YHR208W].
- 2 Pyruvate -> S 2 Acetolactate + CO2 in the mitochondrion. Acetolactate synthase  mitochondrial (EC 2.2.1.6), encoded by ILV6 [YCL009C] and ILV2 [YMR108W].
- S 2 Acetolactate -> R 2 3 Dihydroxy 3 methylbutanoate in the mitochondrion. Acetohydroxy acid isomeroreductase  mitochondrial (EC 1.1.1.383, 1.1.1.86), encoded by ILV5 [YLR355C].
- R 2 3 Dihydroxy 3 methylbutanoate -> 3 Methyl 2 oxobutanoate in the mitochondrion. Dihydroxy acid dehydratase  2 3 dihydroxy 3 methylbutanoate   mitochondrial (EC 4.2.1.9), encoded by ILV3 [YJR016C].
- 3 Carboxy 2 hydroxy 4 methylpentanoate -> 3 Carboxy 4 methyl 2 oxopentanoate in the cytosol. 3-isopropylmalate dehydrogenase (EC 1.1.1.85), encoded by LEU2 [YCL018W].
- 3 Carboxy 4 methyl 2 oxopentanoate -> 4 Methyl 2 oxopentanoate + CO2 in the cytosol. 2-Oxo-4-methyl-3-carboxypentanoate decarboxylation (EC 1.1.1.85), encoded by BAT2 [YJR148W].
- 2_Oxoglutarate + L_Leucine <-> 4 Methyl 2 oxopentanoate + L_Glutamate in the cytosol. Leucine transaminase (EC 2.6.1.42, 2.6.1.6, 2.6.1.67), encoded by BAT2 [YJR148W].
- 3 Carboxy 2 hydroxy 4 methylpentanoate <-> 2_Isopropylmaleate in the cytosol. 3-isopropylmalate dehydratase (EC 4.2.1.33), encoded by LEU1 [YGL009C].
- 2_Isopropylmaleate <-> 3 Carboxy 3 hydroxy 4 methylpentanoate in the cytosol. 2-isopropylmalate hydratase (EC 4.2.1.33), encoded by LEU1 [YGL009C].
- L_Threonine -> 2_Oxobutanoate in the cytosol. L-threonine deaminase (EC 4.3.1.19), encoded by CHA1 [YCL064C] or SRY1 [YKL218C].
- 2_Oxoglutarate + L_Valine -> 3 Methyl 2 oxobutanoate + L_Glutamate in the mitochondrion. Valine transaminase  mitochondiral (EC 2.6.1.42, 2.6.1.6), encoded by BAT1 [YHR208W].

Genes: ILV6, ILV2, ILV3, BAT1, LEU2, LEU1, ILV5, BAT2, CHA1, SRY1